KBase model GCF_000299095.1: Fatty acid elongation
Organism: alpha proteobacterium HIMB5
17 reactions and 3 genes.
The model file names no subsystems; reactions are grouped by the subsystem or pathway that their identifiers have in BiGG, VMH, KEGG or MetaCyc, so a group may be only a fragment of its pathway.

1. (S)-3-Hydroxyhexadecanoyl-CoA:NAD+ oxidoreductase (rxn03239_c0), EC 1.1.1.211, 1.1.1.35
   NAD + (S)-3-Hydroxyhexadecanoyl-CoA <=> NADH + H+ + 3-Oxopalmitoyl-CoA  (cytosol)
   Genes: HIMB5_RS04770
   KEGG R04737

2. myristoyl-CoA:acetylCoA C-myristoyltransferase (rxn02804_c0), EC 2.3.1.155, 2.3.1.16
   Acetyl-CoA + Myristoyl-CoA <=> CoA + 3-Oxopalmitoyl-CoA  (cytosol)
   Genes: HIMB5_RS06280
   KEGG R03991

3. Hexanoyl-CoA:acetyl-CoA C-acyltransferase (rxn03248_c0), EC 2.3.1.16
   Acetyl-CoA + Hexanoyl-CoA <=> CoA + 3-Oxooctanoyl-CoA  (cytosol)
   Genes: HIMB5_RS06280
   KEGG R04747

4. (S)-Hydroxyoctanoyl-CoA:NAD+ oxidoreductase (rxn03246_c0), EC 1.1.1.211, 1.1.1.35
   NAD + (S)-Hydroxyoctanoyl-CoA <=> NADH + H+ + 3-Oxooctanoyl-CoA  (cytosol)
   Genes: HIMB5_RS04770
   KEGG R04745

5. (S)-Hydroxydecanoyl-CoA hydro-lyase (rxn03245_c0), EC 4.2.1.17, 4.2.1.74
   (S)-Hydroxydecanoyl-CoA <=> H2O + (2E)-Decenoyl-CoA  (cytosol)
   Genes: HIMB5_RS04770 and HIMB5_RS04415
   KEGG R04744

6. (S)-3-Hydroxydodecanoyl-CoA hydro-lyase (rxn02911_c0), EC 4.2.1.17, 4.2.1.74
   (S)-3-Hydroxydodecanoyl-CoA <=> H2O + (2E)-Dodecenoyl-CoA  (cytosol)
   Genes: HIMB5_RS04770 and HIMB5_RS04415
   KEGG R04170

7. (S)-3-Hydroxytetradecanoyl-CoA:NAD+ oxidoreductase (rxn06777_c0), EC 1.1.1.211, 1.1.1.35
   NAD + (S)-3-Hydroxytetradecanoyl-CoA <=> NADH + H+ + 3-Oxotetradecanoyl-CoA  (cytosol)
   Genes: HIMB5_RS04770
   KEGG R04739

8. Lauroyl-CoA:acetyl-CoA C-acyltransferase (rxn06510_c0), EC 2.3.1.16
   Acetyl-CoA + Lauroyl-CoA <=> CoA + 3-Oxotetradecanoyl-CoA  (cytosol)
   Genes: HIMB5_RS06280
   KEGG R03858

9. (S)-3-Hydroxyhexadecanoyl-CoA hydro-lyase (rxn03240_c0), EC 4.2.1.17, 4.2.1.74
   (S)-3-Hydroxyhexadecanoyl-CoA <=> H2O + (2E)-Hexadecenoyl-CoA  (cytosol)
   Genes: HIMB5_RS04770 and HIMB5_RS04415
   KEGG R04738

10. (S)-Hydroxydecanoyl-CoA:NAD+ oxidoreductase (rxn03244_c0), EC 1.1.1.211, 1.1.1.35
   NAD + (S)-Hydroxydecanoyl-CoA <=> NADH + H+ + 3-Oxodecanoyl-CoA  (cytosol)
   Genes: HIMB5_RS04770
   KEGG R04743

11. Octanoyl-CoA:acetyl-CoA C-acyltransferase (rxn02680_c0), EC 2.3.1.16
   Acetyl-CoA + Octanoyl-CoA <=> CoA + 3-Oxodecanoyl-CoA  (cytosol)
   Genes: HIMB5_RS06280
   KEGG R03778

12. (S)-Hydroxyoctanoyl-CoA hydro-lyase (rxn03247_c0), EC 4.2.1.17, 4.2.1.74
   (S)-Hydroxyoctanoyl-CoA <=> H2O + (2E)-Octenoyl-CoA  (cytosol)
   Genes: HIMB5_RS04770 and HIMB5_RS04415
   KEGG R04746

13. Decanoyl-CoA:acetyl-CoA C-acyltransferase (rxn03243_c0), EC 2.3.1.16
   Acetyl-CoA + Decanoyl-CoA <=> CoA + 3-Oxododecanoyl-CoA  (cytosol)
   Genes: HIMB5_RS06280
   KEGG R04742

14. (S)-3-Hydroxydodecanoyl-CoA:NAD+ oxidoreductase (rxn03242_c0), EC 1.1.1.211, 1.1.1.35
   NAD + (S)-3-Hydroxydodecanoyl-CoA <=> NADH + H+ + 3-Oxododecanoyl-CoA  (cytosol)
   Genes: HIMB5_RS04770
   KEGG R04741

15. (S)-Hydroxyhexanoyl-CoA:NAD+ oxidoreductase (rxn03249_c0), EC 1.1.1.211, 1.1.1.35
   NAD + (S)-Hydroxyhexanoyl-CoA <=> NADH + H+ + 3-Oxohexanoyl-CoA  (cytosol)
   Genes: HIMB5_RS04770
   KEGG R04748

16. butanoyl-CoA:acetyl-CoA C-butanoyltransferase (rxn00874_c0), EC 2.3.1.16, 2.3.1.9
   Acetyl-CoA + Butyryl-CoA <=> CoA + 3-Oxohexanoyl-CoA  (cytosol)
   Genes: HIMB5_RS06280 or HIMB5_RS06280
   KEGG R01177

17. (S)-3-Hydroxytetradecanoyl-CoA hydro-lyase (rxn03241_c0), EC 4.2.1.17, 4.2.1.74
   (S)-3-Hydroxytetradecanoyl-CoA <=> H2O + (2E)-Tetradecenoyl-CoA  (cytosol)
   Genes: HIMB5_RS04770 and HIMB5_RS04415
   KEGG R04740